model (kiaradamiani/carness2sbml): Exchange and demand reactions
Organism: an organism or community that the file does not name
1 reaction.

Boundary reactions, compartment V1, leaves the system: ABABB.